A KEGG organism pathway
Organism: Limnohabitans sp. TEGF004 (Prokaryotes > Bacteria > Betaproteobacteria > Limnohabitans)
Derived from the reference map by orthology, which does not show that the pathway is active here.
Only part of this genome's gene assignments is listed here.

## Reaction sequence 1 (genes listed for only part of it)
1) 2-Oxoglutarate + Enzyme N6-(lipoyl)lysine => [Dihydrolipoyllysine-residue succinyltransferase] S-succinyldihydrolipoyllysine. 2-Oxoglutarate + Thiamin diphosphate <=> 3-Carboxy-1-hydroxypropyl-ThPP + CO2 (R00621, EC 1.2.4.2). Catalysed by 2-oxoglutarate dehydrogenase E1 component: sucA (LTEGF4_11170). Then: 3-Carboxy-1-hydroxypropyl-ThPP + Enzyme N6-(lipoyl)lysine <=> [Dihydrolipoyllysine-residue succinyltransferase] S-succinyldihydrolipoyllysine + Thiamin diphosphate (R03316, EC 1.2.4.2). Catalysed by 2-oxoglutarate dehydrogenase E1 component: sucA. Alternatively: 2-Oxoglutarate + Enzyme N6-(lipoyl)lysine <=> [Dihydrolipoyllysine-residue succinyltransferase] S-succinyldihydrolipoyllysine + CO2 (R01700, EC 1.2.4.2). Catalysed by 2-oxoglutarate dehydrogenase E1 component: sucA.
2) [Dihydrolipoyllysine-residue succinyltransferase] S-succinyldihydrolipoyllysine <=> Succinyl-CoA + Enzyme N6-(dihydrolipoyl)lysine. Succinyl-CoA + Enzyme N6-(dihydrolipoyl)lysine <=> CoA + [Dihydrolipoyllysine-residue succinyltransferase] S-succinyldihydrolipoyllysine (R02570, EC 2.3.1.61). Catalysed by 2-oxoglutarate dehydrogenase E2 component (dihydrolipoamide succinyltransferase): sucB (LTEGF4_11180).
3) Enzyme N6-(dihydrolipoyl)lysine <=> Enzyme N6-(lipoyl)lysine. Enzyme N6-(dihydrolipoyl)lysine + NAD+ <=> Enzyme N6-(lipoyl)lysine + NADH + H+ (R07618, EC 1.8.1.4). Catalysed by dihydrolipoyl dehydrogenase: lpdA (LTEGF4_10840), odhL (LTEGF4_11190).
4) Succinyl-CoA <=> Succinate. ATP + Succinate + CoA <=> ADP + Orthophosphate + Succinyl-CoA (R00405, EC 6.2.1.5). Catalysed by succinyl-CoA synthetase alpha subunit: sucD (LTEGF4_24950); succinyl-CoA synthetase beta subunit: sucC (LTEGF4_24960).
5) Succinate <=> Fumarate. Quinone + Succinate <=> Hydroquinone + Fumarate (R02164, EC 1.3.5.1). Catalysed by succinate dehydrogenase flavoprotein subunit: sdhA (LTEGF4_18520); succinate dehydrogenase iron-sulfur subunit: sdhB-1 (LTEGF4_18530); succinate dehydrogenase cytochrome b subunit: sdhC (LTEGF4_18500); succinate dehydrogenase membrane anchor subunit: sdhD (LTEGF4_18510).
6) Fumarate <=> (S)-Malate. Reaction R01082.
7) (S)-Malate <=> Oxaloacetate. (S)-Malate + NAD+ <=> Oxaloacetate + NADH + H+ (R00342, EC 1.1.1.37). Catalysed by malate dehydrogenase: mdh (LTEGF4_18480).

## Reaction sequence 2
1) Oxaloacetate + Acetyl-CoA <=> Citrate. Citrate + CoA <=> Acetyl-CoA + H2O + Oxaloacetate (R00351, EC 2.3.3.1). Catalysed by citrate synthase: gltA (LTEGF4_18550).
2) Citrate <=> Isocitrate. Citrate <=> cis-Aconitate + H2O (R01325, EC 4.2.1.3). Catalysed by aconitate hydratase 2 / 2-methylisocitrate dehydratase: acnB (LTEGF4_18450). Then: Isocitrate <=> cis-Aconitate + H2O (R01900, EC 4.2.1.3). Catalysed by aconitate hydratase 2 / 2-methylisocitrate dehydratase: acnB. Alternatively: Citrate <=> Isocitrate (R01324, EC 4.2.1.3). Catalysed by aconitate hydratase 2 / 2-methylisocitrate dehydratase: acnB.
3) Isocitrate => 2-Oxoglutarate. Isocitrate + NADP+ <=> Oxalosuccinate + NADPH + H+ (R01899, EC 1.1.1.42). Catalysed by isocitrate dehydrogenase: icd2 (LTEGF4_14710). Then: Oxalosuccinate <=> 2-Oxoglutarate + CO2 (R00268, EC 1.1.1.42). Catalysed by isocitrate dehydrogenase: icd2. Alternatively: Isocitrate + NADP+ <=> 2-Oxoglutarate + CO2 + NADPH + H+ (R00267, EC 1.1.1.42). Catalysed by isocitrate dehydrogenase: icd2.

## Further reactions
* Pyruvate + Thiamin diphosphate => 2-(alpha-Hydroxyethyl)thiamine diphosphate. Pyruvate + Thiamin diphosphate <=> 2-(alpha-Hydroxyethyl)thiamine diphosphate + CO2 (R00014, EC 1.2.4.1). Catalysed by pyruvate dehydrogenase E1 component: aceE_1 (LTEGF4_10820), aceE_2 (LTEGF4_16370).
* 2-(alpha-Hydroxyethyl)thiamine diphosphate + Enzyme N6-(lipoyl)lysine <=> [Dihydrolipoyllysine-residue acetyltransferase] S-acetyldihydrolipoyllysine + Thiamin diphosphate (R03270, EC 1.2.4.1). Catalysed by pyruvate dehydrogenase E1 component: aceE_1, aceE_2.
* Oxaloacetate => Phosphoenolpyruvate. GTP + Oxaloacetate <=> GDP + Phosphoenolpyruvate + CO2 (R00431, EC 4.1.1.32). Catalysed by phosphoenolpyruvate carboxykinase (GTP): pckG (LTEGF4_00280).
* Oxaloacetate => Phosphoenolpyruvate. ITP + Oxaloacetate <=> IDP + Phosphoenolpyruvate + CO2 (R00726, EC 4.1.1.32). Catalysed by phosphoenolpyruvate carboxykinase (GTP): pckG.

The pathway described above: Citrate cycle (TCA cycle) - Limnohabitans sp. TEGF004
KEGG pathway limt00020
Class: Metabolism > Carbohydrate metabolism

The citrate cycle (TCA cycle, Krebs cycle) is an important aerobic pathway for the final steps of the oxidation of carbohydrates and fatty acids. The cycle starts with acetyl-CoA, the activated form of acetate, derived from glycolysis and pyruvate oxidation for carbohydrates and from beta oxidation of fatty acids. The two-carbon acetyl group in acetyl-CoA is transferred to the four-carbon compound of oxaloacetate to form the six-carbon compound of citrate. In a series of reactions two carbons in citrate are oxidized to CO2 and the reaction pathway supplies NADH for use in the oxidative phosphorylation and other metabolic processes. The pathway also supplies important precursor metabolites including 2-oxoglutarate. At the end of the cycle the remaining four-carbon part is transformed back to oxaloacetate. According to the genome sequence data, many organisms seem to lack genes for the full cycle, but contain genes for specific segments.

## Modules complete in this genome
* Citrate cycle, first carbon oxidation, oxaloacetate => 2-oxoglutarate (M00010)
* Citrate cycle, second carbon oxidation, 2-oxoglutarate => oxaloacetate (M00011)
* Gluconeogenesis, oxaloacetate => fructose-6P (M00003)
